Organism: Homo sapiens
Category: Metabolic

## Description
A triglyceride (TG, triacylglycerol, TAG, or triacylglyceride) is an ester derived from glycerol and three fatty acids. Triglycerides are the main constituents of body fat in humans and other animals, as well as vegetable fat. They are also present in the blood to enable the bidirectional transference of adipose fat and blood glucose from the liver, and are a major component of human skin oils. (Wikipedia) De novo biosynthesis of triglycerides is also known as the phosphatidic acid pathway, and it is mainly associated with the liver and adipose tissue. All membrane-localized enzymes are coloured dark green in the image. First, dihydroxyacetone phosphate (or glycerone phosphate) from glycolysis is used by the cytosolic enzyme glycerol-3-phosphate dehydrogenase [NAD(+)] to synthesize sn-glycerol 3-phosphate. Second, the mitochondrial outer membrane enzyme glycerol-3-phosphate acyltransferase esterifies an acyl-group to the sn-1 position of sn-glycerol 3-phosphate to form 1-acyl-sn-glycerol 3-phosphate (lysophosphatidic acid or LPA). The next three steps are localized to the endoplasmic reticulum membrane. The enzyme 1-acyl-sn-glycerol-3-phosphate acyltransferase converts LPA into phosphatidic acid (1,2-diacyl-sn-glycerol 3-phosphate) by esterifying an acyl-group to the sn-2 position of the glycerol backbone. Next, magnesium-dependent phosphatidate phosphatase catalyzes the conversion of phosphatidic acid into diacylglycerol. Last, the enzyme diacylglycerol O-acyltransferase synthesizes triacylglycerol from diacylglycerol and a fatty acyl-CoA.

## Proteins
Glycerol-3-phosphate acyltransferase 1, mitochondrial (GPAM, Q9HCL2); Glycerol-3-phosphate dehydrogenase [NAD(+)], cytoplasmic (GPD1, P21695); 1-acyl-sn-glycerol-3-phosphate acyltransferase alpha (AGPAT1, Q99943); Diacylglycerol O-acyltransferase 1 (DGAT1, O75907); Phosphatidate phosphatase LPIN1 (LPIN1, Q14693)

## Metabolites
Coenzyme A; DG(21:0/i-17:0/0:0); Dihydroxyacetone phosphate; Glycerol 3-phosphate; Heneicosanoyl-CoA; Hydrogen Ion; Isoheptadecanoyl-CoA; LPA(21:0/0:0); NAD; NADH; PA(21:0/i-17:0); Phosphate; Stearoyl-CoA; TG(21:0/i-17:0/18:0); Water

## Reactions and transport
1. NADH + Dihydroxyacetone phosphate + Hydrogen Ion => NAD + Glycerol 3-phosphate; enzyme: Glycerol-3-phosphate dehydrogenase [NAD(+)], cytoplasmic (GPD1)
2. Heneicosanoyl-CoA + Glycerol 3-phosphate => Coenzyme A + LPA(21:0/0:0); enzyme: Glycerol-3-phosphate acyltransferase 1, mitochondrial (GPAM)
3. LPA(21:0/0:0) + Isoheptadecanoyl-CoA => Coenzyme A + PA(21:0/i-17:0); enzyme: 1-acyl-sn-glycerol-3-phosphate acyltransferase alpha (AGPAT1)
4. Water + PA(21:0/i-17:0) => DG(21:0/i-17:0/0:0) + Phosphate; enzyme: Phosphatidate phosphatase LPIN1 (LPIN1)
5. DG(21:0/i-17:0/0:0) + Stearoyl-CoA => Coenzyme A + TG(21:0/i-17:0/18:0); enzyme: Diacylglycerol O-acyltransferase 1 (DGAT1)

## Linked pathways
Glycolysis via Dihydroxyacetone phosphate

## References
PMID 18238778, PMID 21873652, PMID 16214399, PMID 8944226, PMID 24549054, PMID 7772607, PMID 14702039, PMID 17974005

Pathway: De Novo Triacylglycerol Biosynthesis TG(21:0/i-17:0/18:0) (SMP0035815, PW036717)